Cardiolipin Biosynthesis CL(12:0/a-13:0/i-13:0/i-19:0) (SMP0266327)

Organism: Mus musculus
Category: Metabolite Pathway / Metabolic

Description:
Cardiolipin (CL) is an important component of the inner mitochondrial membrane where it constitutes about 20% of the total lipid composition. It is essential for the optimal function of numerous enzymes that are involved in mitochondrial energy metabolism (Wikipedia). Cardiolipin biosynthesis occurs mainly in the mitochondria, but there also exists an alternative synthesis route for CDP-diacylglycerol that takes place in the endoplasmic reticulum. This second route may supplement this pathway. All membrane-localized enzymes are coloured dark green in the image. First, dihydroxyacetone phosphate (or glycerone phosphate) from glycolysis is used by the cytosolic enzyme glycerol-3-phosphate dehydrogenase [NAD(+)] to synthesize sn-glycerol 3-phosphate. Second, the mitochondrial outer membrane enzyme glycerol-3-phosphate acyltransferase esterifies an acyl-group to the sn-1 position of sn-glycerol 3-phosphate to form 1-acyl-sn-glycerol 3-phosphate (lysophosphatidic acid or LPA). Third, the enzyme 1-acyl-sn-glycerol-3-phosphate acyltransferase converts LPA into phosphatidic acid (PA or 1,2-diacyl-sn-glycerol 3-phosphate) by esterifying an acyl-group to the sn-2 position of the glycerol backbone. PA is then transferred to the inner mitochondrial membrane to continue cardiolipin synthesis. Fourth, magnesium-dependent phosphatidate cytidylyltransferase catalyzes the conversion of PA into CDP-diacylglycerol. Fifth, CDP-diacylglycerol--glycerol-3-phosphate 3-phosphatidyltransferase synthesizes phosphatidylglycerophosphate (PGP). Sixth, phosphatidylglycerophosphatase and protein-tyrosine phosphatase dephosphorylates PGP to form phosphatidylglycerol (PG). Last, cardiolipin synthase catalyzes the synthesis of cardiolipin by transferring a phosphatidyl group from a second CDP-diacylglycerol to PG. It requires a divalent metal cation cofactor.

References:
PMID 3027100, PMID 3755721, PMID 3015943, PMID 1721057, PMID 16682971, PMID 16141072